A KEGG organism pathway
Organism: Xanthomonas vesicatoria (Prokaryotes > Bacteria > other Gammaproteobacteria > Xanthomonas)
Projected from a reference pathway through KEGG orthologs, so not all of it need apply to this organism.

Reaction sequence 1:
1) beta-D-Glucose 6-phosphate => D-Glucono-1,5-lactone 6-phosphate. beta-D-Glucose 6-phosphate + NADP+ <=> D-Glucono-1,5-lactone 6-phosphate + NADPH + H+ (R02736, EC 1.1.1.363, 1.1.1.49). Catalysed by glucose-6-phosphate 1-dehydrogenase: BJD12_02230, BJD12_11105. Alternatively: beta-D-Glucose 6-phosphate + NAD+ <=> D-Glucono-1,5-lactone 6-phosphate + NADH + H+ (R10907, EC 1.1.1.363). Catalysed by glucose-6-phosphate 1-dehydrogenase: BJD12_02230, BJD12_11105.
2) D-Glucono-1,5-lactone 6-phosphate => 6-Phospho-D-gluconate. D-Glucono-1,5-lactone 6-phosphate + H2O <=> 6-Phospho-D-gluconate (R02035, EC 3.1.1.31). Catalysed by 6-phosphogluconolactonase: BJD12_02240.
3) 6-Phospho-D-gluconate => D-Ribulose 5-phosphate. 6-Phospho-D-gluconate + NADP+ <=> D-Ribulose 5-phosphate + CO2 + NADPH + H+ (R01528, EC 1.1.1.44). Catalysed by 6-phosphogluconate dehydrogenase: BJD12_16250. Alternatively: 6-Phospho-D-gluconate + NAD+ <=> D-Ribulose 5-phosphate + CO2 + NADH + H+ (R10221, EC 1.1.1.343). Catalysed by 6-phosphogluconate dehydrogenase: BJD12_16250.
4) D-Ribulose 5-phosphate <=> D-Xylulose 5-phosphate (R01529, EC 5.1.3.1). Catalysed by ribulose-phosphate 3-epimerase: BJD12_15010.
5) From the product of step 3: D-Ribulose 5-phosphate <=> D-Ribose 5-phosphate. D-Ribose 5-phosphate <=> D-Ribulose 5-phosphate (R01056, EC 5.3.1.6). Catalysed by ribose 5-phosphate isomerase A: BJD12_07815; ribose 5-phosphate isomerase B: BJD12_13420.
6) D-Ribose 5-phosphate + D-Xylulose 5-phosphate <=> Sedoheptulose 7-phosphate + D-Glyceraldehyde 3-phosphate. Sedoheptulose 7-phosphate + D-Glyceraldehyde 3-phosphate <=> D-Ribose 5-phosphate + D-Xylulose 5-phosphate (R01641, EC 2.2.1.1). Catalysed by transketolase: BJD12_07520.
7) Sedoheptulose 7-phosphate + D-Glyceraldehyde 3-phosphate <=> D-Erythrose 4-phosphate + D-Fructose 6-phosphate (R08575, EC 2.2.1.2). Catalysed by transaldolase: BJD12_17430.
8) D-Erythrose 4-phosphate + D-Xylulose 5-phosphate <=> D-Fructose 6-phosphate + D-Glyceraldehyde 3-phosphate. D-Fructose 6-phosphate + D-Glyceraldehyde 3-phosphate <=> D-Erythrose 4-phosphate + D-Xylulose 5-phosphate (R01067, EC 2.2.1.1). Catalysed by transketolase: BJD12_07520.
9) D-Fructose 6-phosphate <=> alpha-D-Glucose 6-phosphate. alpha-D-Glucose 6-phosphate <=> D-Fructose 6-phosphate (R13199, EC 5.3.1.9). Catalysed by glucose-6-phosphate isomerase: BJD12_00015.
10) alpha-D-Glucose 6-phosphate <=> beta-D-Glucose 6-phosphate (R02739, EC 5.3.1.9). Catalysed by glucose-6-phosphate isomerase: BJD12_00015.

Reaction sequence 2:
1) alpha-D-Glucose => alpha-D-Glucose 6-phosphate. ATP + alpha-D-Glucose <=> ADP + alpha-D-Glucose 6-phosphate (R01786, EC 2.7.1.2). Catalysed by glucokinase: BJD12_02235, BJD12_06195, BJD12_06430.
2) alpha-D-Glucose 6-phosphate <=> D-Fructose 6-phosphate. Reaction R13199 (BJD12_00015), as in step 9 of reaction sequence 1.
3) D-Fructose 6-phosphate => D-Fructose 1,6-bisphosphate. ATP + D-Fructose 6-phosphate <=> ADP + D-Fructose 1,6-bisphosphate (R00756, EC 2.7.1.11). Catalysed by ATP-dependent phosphofructokinase / diphosphate-dependent phosphofructokinase: BJD12_08180.
4) D-Fructose 1,6-bisphosphate <=> Glycerone phosphate + D-Glyceraldehyde 3-phosphate (R01068, EC 4.1.2.13). Catalysed by fructose-bisphosphate aldolase, class I: BJD12_07370.
5) Glycerone phosphate <=> D-Glyceraldehyde 3-phosphate. D-Glyceraldehyde 3-phosphate <=> Glycerone phosphate (R01015, EC 5.3.1.1). Catalysed by triosephosphate isomerase (TIM): BJD12_04380.
6) D-Glyceraldehyde 3-phosphate <=> 3-Phospho-D-glyceroyl phosphate. D-Glyceraldehyde 3-phosphate + Orthophosphate + NAD+ <=> 3-Phospho-D-glyceroyl phosphate + NADH + H+ (R01061, EC 1.2.1.12). Catalysed by glyceraldehyde 3-phosphate dehydrogenase (phosphorylating): BJD12_07410.
7) 3-Phospho-D-glyceroyl phosphate <=> 3-Phospho-D-glycerate. ATP + 3-Phospho-D-glycerate <=> ADP + 3-Phospho-D-glyceroyl phosphate (R01512, EC 2.7.2.3). Catalysed by phosphoglycerate kinase: BJD12_07390.
8) 3-Phospho-D-glycerate <=> 2-Phospho-D-glycerate. 2-Phospho-D-glycerate <=> 3-Phospho-D-glycerate (R01518, EC 5.4.2.11). Catalysed by 2,3-bisphosphoglycerate-dependent phosphoglycerate mutase: gpmA (BJD12_05285), BJD12_16990.
9) 2-Phospho-D-glycerate <=> Phosphoenolpyruvate. 2-Phospho-D-glycerate <=> Phosphoenolpyruvate + H2O (R00658, EC 4.2.1.11). Catalysed by enolase 1/2/3: BJD12_22040.
10) Phosphoenolpyruvate => Pyruvate. ATP + Pyruvate <=> ADP + Phosphoenolpyruvate (R00200, EC 2.7.1.40). Catalysed by pyruvate kinase: BJD12_07380.

Reaction sequence 3:
1) Acetyl-CoA + Oxaloacetate <=> Citrate. Citrate + CoA <=> Acetyl-CoA + H2O + Oxaloacetate (R00351, EC 2.3.3.1, 2.3.3.5). Catalysed by citrate synthase: BJD12_07600; 2-methylcitrate synthase: BJD12_18920.
2) Citrate => Isocitrate. Citrate <=> cis-Aconitate + H2O (R01325, EC 4.2.1.3). Catalysed by aconitate hydratase: BJD12_00825; aconitate hydratase 2 / 2-methylisocitrate dehydratase: BJD12_00840. Then: Isocitrate <=> cis-Aconitate + H2O (R01900, EC 4.2.1.3). Catalysed by aconitate hydratase: BJD12_00825; aconitate hydratase 2 / 2-methylisocitrate dehydratase: BJD12_00840. Alternatively: Citrate <=> Isocitrate (R01324, EC 4.2.1.3). Catalysed by aconitate hydratase: BJD12_00825; aconitate hydratase 2 / 2-methylisocitrate dehydratase: BJD12_00840.
3) Isocitrate => 2-Oxoglutarate. Isocitrate + NADP+ <=> Oxalosuccinate + NADPH + H+ (R01899, EC 1.1.1.42). Catalysed by isocitrate dehydrogenase: BJD12_10050. Then: Oxalosuccinate <=> 2-Oxoglutarate + CO2 (R00268, EC 1.1.1.42). Catalysed by isocitrate dehydrogenase: BJD12_10050. Alternatively: Isocitrate + NADP+ <=> 2-Oxoglutarate + CO2 + NADPH + H+ (R00267, EC 1.1.1.42). Catalysed by isocitrate dehydrogenase: BJD12_10050. Alternatively: Isocitrate + NAD+ <=> 2-Oxoglutarate + CO2 + NADH + H+ (R00709, EC 1.1.1.41). Catalysed by isocitrate dehydrogenase (NAD+): BJD12_18185.
4) 2-Oxoglutarate + Enzyme N6-(lipoyl)lysine => [Dihydrolipoyllysine-residue succinyltransferase] S-succinyldihydrolipoyllysine. 2-Oxoglutarate + Thiamin diphosphate <=> 3-Carboxy-1-hydroxypropyl-ThPP + CO2 (R00621, EC 1.2.4.2). Catalysed by 2-oxoglutarate dehydrogenase E1 component: BJD12_21020. Then: 3-Carboxy-1-hydroxypropyl-ThPP + Enzyme N6-(lipoyl)lysine <=> [Dihydrolipoyllysine-residue succinyltransferase] S-succinyldihydrolipoyllysine + Thiamin diphosphate (R03316, EC 1.2.4.2). Catalysed by 2-oxoglutarate dehydrogenase E1 component: BJD12_21020. Alternatively: 2-Oxoglutarate + Enzyme N6-(lipoyl)lysine <=> [Dihydrolipoyllysine-residue succinyltransferase] S-succinyldihydrolipoyllysine + CO2 (R01700, EC 1.2.4.2). Catalysed by 2-oxoglutarate dehydrogenase E1 component: BJD12_21020.
5) [Dihydrolipoyllysine-residue succinyltransferase] S-succinyldihydrolipoyllysine => Succinyl-CoA + Enzyme N6-(dihydrolipoyl)lysine. Succinyl-CoA + Enzyme N6-(dihydrolipoyl)lysine <=> CoA + [Dihydrolipoyllysine-residue succinyltransferase] S-succinyldihydrolipoyllysine (R02570, EC 2.3.1.61). Catalysed by 2-oxoglutarate dehydrogenase E2 component (dihydrolipoamide succinyltransferase): BJD12_21015.
6) Enzyme N6-(dihydrolipoyl)lysine => Enzyme N6-(lipoyl)lysine. Enzyme N6-(dihydrolipoyl)lysine + NAD+ <=> Enzyme N6-(lipoyl)lysine + NADH + H+ (R07618, EC 1.8.1.4). Catalysed by dihydrolipoyl dehydrogenase: BJD12_09185, BJD12_21010.
7) Succinyl-CoA <=> Succinate. ATP + Succinate + CoA <=> ADP + Orthophosphate + Succinyl-CoA (R00405, EC 6.2.1.5). Catalysed by succinyl-CoA synthetase beta subunit: BJD12_06935. Alternatively: Succinyl-CoA + Acetate <=> Acetyl-CoA + Succinate (R10343, EC 2.8.3.18). Catalysed by succinyl-CoA:acetate CoA-transferase: BJD12_15350.
8) Succinate <=> Fumarate. Quinone + Succinate <=> Hydroquinone + Fumarate (R02164, EC 1.3.5.1). Catalysed by succinate dehydrogenase flavoprotein subunit: BJD12_02200; succinate dehydrogenase iron-sulfur subunit: BJD12_02190; succinate dehydrogenase cytochrome b subunit: BJD12_02210; succinate dehydrogenase membrane anchor subunit: BJD12_02205.
9) Fumarate <=> (S)-Malate. (S)-Malate <=> Fumarate + H2O (R01082, EC 4.2.1.2). Catalysed by fumarate hydratase, class I: BJD12_20735; fumarate hydratase, class II: aspA (BJD12_21050).
10) (S)-Malate <=> Oxaloacetate. (S)-Malate + NAD+ <=> Oxaloacetate + NADH + H+ (R00342, EC 1.1.1.37). Catalysed by malate dehydrogenase: BJD12_17980.

Reaction sequence 4:
1) Oxaloacetate + Propanoyl-CoA <=> 2-Methylcitrate. 2-Methylcitrate + CoA <=> Propanoyl-CoA + Oxaloacetate + H2O (R00931, EC 2.3.3.5). Catalysed by 2-methylcitrate synthase: BJD12_18920.
2) 2-Methylcitrate => 2-Methyl-trans-aconitate. 2-Methylcitrate <=> 2-Methyl-trans-aconitate + H2O (R11263, EC 4.2.1.117). Catalysed by 2-methylcitrate dehydratase (2-methyl-trans-aconitate forming): BJD12_18925.
3) 2-Methyl-trans-aconitate <=> (Z)-But-2-ene-1,2,3-tricarboxylate (R11264, EC 5.3.3.-). Catalysed by 2-methylaconitate isomerase: BJD12_18935.
4) (Z)-But-2-ene-1,2,3-tricarboxylate <=> (2S,3R)-3-Hydroxybutane-1,2,3-tricarboxylate. (2S,3R)-3-Hydroxybutane-1,2,3-tricarboxylate <=> (Z)-But-2-ene-1,2,3-tricarboxylate + H2O (R04425, EC 4.2.1.99). Catalysed by aconitate hydratase 2 / 2-methylisocitrate dehydratase: BJD12_00840; aconitate hydratase A / 2-methylisocitrate dehydratase: BJD12_00825.
5) (2S,3R)-3-Hydroxybutane-1,2,3-tricarboxylate <=> Succinate. (2S,3R)-3-Hydroxybutane-1,2,3-tricarboxylate <=> Pyruvate + Succinate (R00409, EC 4.1.3.30). Catalysed by isocitrate/methylisocitrate lyase: BJD12_13880; methylisocitrate lyase: BJD12_18915.
6) Succinate <=> Fumarate. Reaction R02164 (BJD12_02200, BJD12_02190, BJD12_02210, BJD12_02205), as in step 8 of reaction sequence 3.
7) Fumarate <=> (S)-Malate. Reaction R01082 (BJD12_20735, aspA), as in step 9 of reaction sequence 3.
8) (S)-Malate <=> Oxaloacetate. Reaction R00342 (BJD12_17980), as in step 10 of reaction sequence 3.

Reaction sequence 5:
1) Acetyl-CoA + Oxaloacetate <=> Citrate. Reaction R00351 (BJD12_07600, BJD12_18920), as in step 1 of reaction sequence 3.
2) Citrate => cis-Aconitate. Reaction R01325 (BJD12_00825, BJD12_00840), as in step 2 of reaction sequence 3.
3) cis-Aconitate => Isocitrate. Reaction R01900 (BJD12_00825, BJD12_00840), as in step 2 of reaction sequence 3.
4) Isocitrate => Glyoxylate. Isocitrate <=> Succinate + Glyoxylate (R00479, EC 4.1.3.1). Catalysed by isocitrate/methylisocitrate lyase: BJD12_13880.
5) Acetyl-CoA + Glyoxylate <=> (S)-Malate. (S)-Malate + CoA <=> Acetyl-CoA + H2O + Glyoxylate (R00472, EC 2.3.3.9). Catalysed by malate synthase: BJD12_13875.
6) (S)-Malate <=> Oxaloacetate. Reaction R00342 (BJD12_17980), as in step 10 of reaction sequence 3.

Reaction sequence 6:
1) beta-D-Glucose 6-phosphate => D-Glucono-1,5-lactone 6-phosphate. Reaction R02736 (BJD12_02230, BJD12_11105), as in step 1 of reaction sequence 1.
2) D-Glucono-1,5-lactone 6-phosphate => 6-Phospho-D-gluconate. Reaction R02035 (BJD12_02240), as in step 2 of reaction sequence 1.
3) 6-Phospho-D-gluconate => 2-Dehydro-3-deoxy-6-phospho-D-gluconate. 6-Phospho-D-gluconate <=> 2-Dehydro-3-deoxy-6-phospho-D-gluconate + H2O (R02036, EC 4.2.1.12). Catalysed by phosphogluconate dehydratase: BJD12_02245.
4) 2-Dehydro-3-deoxy-6-phospho-D-gluconate <=> D-Glyceraldehyde 3-phosphate + Pyruvate (R05605, EC 4.1.2.14). Catalysed by 2-dehydro-3-deoxyphosphogluconate aldolase / (4S)-4-hydroxy-2-oxoglutarate aldolase: BJD12_02250.

Reaction sequence 7:
1) Glycine + Lipoylprotein <=> [Protein]-S8-aminomethyldihydrolipoyllysine + CO2 (R03425, EC 1.4.4.2). Catalysed by glycine cleavage system P protein (glycine dehydrogenase): BJD12_19360.
2) [Protein]-S8-aminomethyldihydrolipoyllysine + Tetrahydrofolate <=> Dihydrolipoylprotein + 5,10-Methylenetetrahydrofolate + Ammonia (R04125, EC 2.1.2.10). Catalysed by glycine cleavage system T protein (aminomethyltransferase): BJD12_06150.
3) Dihydrolipoylprotein => Lipoylprotein. Dihydrolipoylprotein + NAD+ <=> Lipoylprotein + NADH + H+ (R03815, EC 1.8.1.4). Catalysed by dihydrolipoyl dehydrogenase: BJD12_09185, BJD12_21010.
4) From the substrate of step 2: Glycine + Tetrahydrofolate => Ammonia + 5,10-Methylenetetrahydrofolate. Glycine + Tetrahydrofolate + NAD+ <=> 5,10-Methylenetetrahydrofolate + Ammonia + CO2 + NADH + H+ (R01221, EC 1.4.1.27). Catalysed by glycine cleavage system P protein (glycine dehydrogenase): BJD12_19360; dihydrolipoyl dehydrogenase: BJD12_09185, BJD12_21010; glycine cleavage system T protein (aminomethyltransferase): BJD12_06150; glycine cleavage system H protein: BJD12_06145.

Reaction sequence 8 (genes listed for only part of it):
1) CO2 + D-Ribulose 1,5-bisphosphate => 3-Phospho-D-glycerate. Reaction R00024. No gene is listed for this step.
2) 3-Phospho-D-glycerate <=> 3-Phospho-D-glyceroyl phosphate. Reaction R01512 (BJD12_07390), as in step 7 of reaction sequence 2.
3) 3-Phospho-D-glyceroyl phosphate <=> D-Glyceraldehyde 3-phosphate. Reaction R01061 (BJD12_07410), as in step 6 of reaction sequence 2.
4) D-Glyceraldehyde 3-phosphate <=> Glycerone phosphate. Reaction R01015 (BJD12_04380), as in step 5 of reaction sequence 2.
5) D-Glyceraldehyde 3-phosphate + Glycerone phosphate <=> D-Fructose 1,6-bisphosphate. Reaction R01068 (BJD12_07370), as in step 4 of reaction sequence 2.
6) D-Fructose 1,6-bisphosphate => D-Fructose 6-phosphate. D-Fructose 1,6-bisphosphate + H2O <=> D-Fructose 6-phosphate + Orthophosphate (R00762, EC 3.1.3.11). Catalysed by fructose-1,6-bisphosphatase I: BJD12_13105.
7) D-Fructose 6-phosphate + D-Glyceraldehyde 3-phosphate <=> D-Erythrose 4-phosphate + D-Xylulose 5-phosphate. Reaction R01067 (BJD12_07520), as in step 8 of reaction sequence 1.
8) D-Erythrose 4-phosphate + Glycerone phosphate => Sedoheptulose 1,7-bisphosphate. Sedoheptulose 1,7-bisphosphate <=> Glycerone phosphate + D-Erythrose 4-phosphate (R01829, EC 4.1.2.13). Catalysed by fructose-bisphosphate aldolase, class I: BJD12_07370.
9) From the product of step 7: D-Erythrose 4-phosphate + D-Fructose 6-phosphate <=> Sedoheptulose 7-phosphate + D-Glyceraldehyde 3-phosphate. Reaction R08575 (BJD12_17430), as in step 7 of reaction sequence 1.
10) From the product of step 8: Sedoheptulose 1,7-bisphosphate => Sedoheptulose 7-phosphate. Reaction R01845. No gene is listed for this step.
11) Sedoheptulose 7-phosphate + D-Glyceraldehyde 3-phosphate <=> D-Ribose 5-phosphate + D-Xylulose 5-phosphate. Reaction R01641 (BJD12_07520), as in step 6 of reaction sequence 1.
12) D-Ribose 5-phosphate <=> D-Ribulose 5-phosphate. Reaction R01056 (BJD12_07815, BJD12_13420), as in step 5 of reaction sequence 1.
13) From the product of step 11: D-Xylulose 5-phosphate <=> D-Ribulose 5-phosphate. Reaction R01529 (BJD12_15010), as in step 4 of reaction sequence 1.
14) D-Ribulose 5-phosphate => D-Ribulose 1,5-bisphosphate. Reaction R01523. No gene is listed for this step.

Reaction sequence 9 (genes listed for only part of it):
1) 3-Phospho-D-glycerate => 3-Phosphonooxypyruvate. 3-Phospho-D-glycerate + NAD+ <=> 3-Phosphonooxypyruvate + NADH + H+ (R01513, EC 1.1.1.95). Catalysed by D-3-phosphoglycerate dehydrogenase / 2-oxoglutarate reductase: BJD12_00655, BJD12_12645.
2) 3-Phosphonooxypyruvate => O-Phospho-L-serine. O-Phospho-L-serine + 2-Oxoglutarate <=> 3-Phosphonooxypyruvate + L-Glutamate (R04173, EC 2.6.1.52). Catalysed by phosphoserine aminotransferase: BJD12_21580.
3) O-Phospho-L-serine => L-Serine. Reaction R00582. No gene is listed for this step.

Reaction sequence 10 (genes listed for only part of it):
1) Phosphoenolpyruvate => Oxaloacetate. Orthophosphate + Oxaloacetate <=> H2O + Phosphoenolpyruvate + CO2 (R00345, EC 4.1.1.31). Catalysed by phosphoenolpyruvate carboxylase: BJD12_17040.
2) Oxaloacetate <=> (S)-Malate. Reaction R00343. No gene is listed for this step.
3) (S)-Malate <=> Pyruvate + CO2. (S)-Malate + NADP+ <=> Pyruvate + CO2 + NADPH + H+ (R00216, EC 1.1.1.40). Catalysed by malate dehydrogenase (oxaloacetate-decarboxylating)(NADP+): BJD12_08355.
4) Pyruvate => Phosphoenolpyruvate. Reaction R00206. No gene is listed for this step.

Further reactions:
- Acetyl-CoA => Malonyl-CoA. ATP + Acetyl-CoA + HCO3- <=> ADP + Orthophosphate + Malonyl-CoA (R00742, EC 6.4.1.2). Catalysed by acetyl-CoA carboxylase, biotin carboxylase subunit: BJD12_15285; acetyl-CoA carboxylase carboxyl transferase subunit alpha: BJD12_20440; acetyl-CoA carboxylase carboxyl transferase subunit beta: BJD12_04425; acetyl-CoA carboxylase biotin carboxyl carrier protein: BJD12_15295.
- 3-Hydroxypropionyl-CoA => Propenoyl-CoA. 3-Hydroxypropionyl-CoA <=> Propenoyl-CoA + H2O (R03045, EC 4.2.1.17). Catalysed by 3-hydroxyacyl-CoA dehydrogenase / enoyl-CoA hydratase / 3-hydroxybutyryl-CoA epimerase: BJD12_19960.
- Crotonoyl-CoA <=> (S)-3-Hydroxybutanoyl-CoA. (S)-3-Hydroxybutanoyl-CoA <=> Crotonoyl-CoA + H2O (R03026, EC 4.2.1.150, 4.2.1.17). Catalysed by short-chain-enoyl-CoA hydratase: BJD12_21265; 3-hydroxyacyl-CoA dehydrogenase / enoyl-CoA hydratase / 3-hydroxybutyryl-CoA epimerase: BJD12_19960.
- (S)-3-Hydroxybutanoyl-CoA <=> Acetoacetyl-CoA. (S)-3-Hydroxybutanoyl-CoA + NAD+ <=> Acetoacetyl-CoA + NADH + H+ (R01975, EC 1.1.1.35). Catalysed by 3-hydroxyacyl-CoA dehydrogenase / enoyl-CoA hydratase / 3-hydroxybutyryl-CoA epimerase: BJD12_19960; 3-hydroxyacyl-CoA dehydrogenase: BJD12_01495.
- Acetoacetyl-CoA <=> Acetyl-CoA. 2 Acetyl-CoA <=> CoA + Acetoacetyl-CoA (R00238, EC 2.3.1.9). Catalysed by acetyl-CoA C-acetyltransferase: BJD12_13635, BJD12_20125.
- Pyruvate => Phosphoenolpyruvate. ATP + Pyruvate + H2O <=> AMP + Phosphoenolpyruvate + Orthophosphate (R00199, EC 2.7.9.2). Catalysed by pyruvate, water dikinase: BJD12_02380.
- Acetoacetyl-CoA <=> (R)-3-Hydroxybutanoyl-CoA. (R)-3-Hydroxybutanoyl-CoA + NADP+ <=> Acetoacetyl-CoA + NADPH + H+ (R01977, EC 1.1.1.36). Catalysed by acetoacetyl-CoA reductase: BJD12_03055, BJD12_08430.
- Hydrogen peroxide => Oxygen. 2 Hydrogen peroxide <=> Oxygen + 2 H2O (R00009, EC 1.11.1.6). Catalysed by catalase: BJD12_10665, BJD12_10870, BJD12_19345.
- Glycine => L-Serine. 5,10-Methylenetetrahydrofolate + Glycine + H2O <=> Tetrahydrofolate + L-Serine (R00945, EC 2.1.2.1). Catalysed by glycine hydroxymethyltransferase: glyA (BJD12_16690).
- Acetate => Acetyl-CoA. ATP + Acetate + CoA <=> AMP + Diphosphate + Acetyl-CoA (R00235, EC 6.2.1.1). Catalysed by acetyl-CoA synthetase: BJD12_11590.
- 10-Formyltetrahydrofolate => 5,10-Methenyltetrahydrofolate. 5,10-Methenyltetrahydrofolate + H2O <=> 10-Formyltetrahydrofolate + H+ (R01655, EC 3.5.4.9). Catalysed by methylenetetrahydrofolate dehydrogenase (NADP+) / methenyltetrahydrofolate cyclohydrolase: BJD12_02475.
- 5,10-Methenyltetrahydrofolate => 5,10-Methylenetetrahydrofolate. 5,10-Methylenetetrahydrofolate + NADP+ <=> 5,10-Methenyltetrahydrofolate + NADPH (R01220, EC 1.5.1.5). Catalysed by methylenetetrahydrofolate dehydrogenase (NADP+) / methenyltetrahydrofolate cyclohydrolase: BJD12_02475.
- 5,10-Methylenetetrahydrofolate => 5-Methyltetrahydrofolate. 5-Methyltetrahydrofolate + NAD+ <=> 5,10-Methylenetetrahydrofolate + NADH + H+ (R07168, EC 1.5.1.54). Catalysed by methylenetetrahydrofolate reductase (NADH): BJD12_14275, BJD12_16955.
- 3-Oxopropanoate => Acetyl-CoA. 3-Oxopropanoate + CoA + NAD+ <=> Acetyl-CoA + CO2 + NADH + H+ (R00705, EC 1.2.1.18, 1.2.1.27). Catalysed by malonate-semialdehyde dehydrogenase (acetylating) / methylmalonate-semialdehyde dehydrogenase: BJD12_19925.
- 3-Oxopropanoate => Acetyl-CoA. 3-Oxopropanoate + CoA + NADP+ <=> Acetyl-CoA + CO2 + NADPH + H+ (R00706, EC 1.2.1.18). Catalysed by malonate-semialdehyde dehydrogenase (acetylating) / methylmalonate-semialdehyde dehydrogenase: BJD12_19925.
- 2-Dehydro-3-deoxy-D-gluconate => 2-Dehydro-3-deoxy-6-phospho-D-gluconate. ATP + 2-Dehydro-3-deoxy-D-gluconate <=> ADP + 2-Dehydro-3-deoxy-6-phospho-D-gluconate (R01541, EC 2.7.1.45). Catalysed by 2-dehydro-3-deoxygluconokinase: BJD12_13215.
- O-Acetyl-L-serine + Hydrogen sulfide => L-Cysteine. O-Acetyl-L-serine + Hydrogen sulfide <=> L-Cysteine + Acetate (R00897, EC 2.5.1.47). Catalysed by cysteine synthase: BJD12_07355.
- D-Ribose 5-phosphate <=> 5-Phospho-alpha-D-ribose 1-diphosphate. ATP + D-Ribose 5-phosphate <=> AMP + 5-Phospho-alpha-D-ribose 1-diphosphate (R01049, EC 2.7.6.1). Catalysed by ribose-phosphate pyrophosphokinase: BJD12_17660.
- Pyruvate => Acetyl-CoA. Pyruvate + CoA + NAD+ <=> Acetyl-CoA + CO2 + NADH + H+ (R00209, EC 1.2.1.104). Catalysed by pyruvate dehydrogenase E1 component: BJD12_15525; dihydrolipoyl dehydrogenase: BJD12_09185, BJD12_21010; pyruvate dehydrogenase E2 component (dihydrolipoyllysine-residue acetyltransferase): BJD12_09195.
- Crotonoyl-CoA => Butanoyl-CoA. Butanoyl-CoA + NAD+ <=> Crotonoyl-CoA + NADH + H+ (R01171, EC 1.3.1.44). Catalysed by enoyl-[acyl-carrier protein] reductase / trans-2-enoyl-CoA reductase (NAD+): BJD12_13205.
- 2-Oxoglutarate => Succinyl-CoA. 2-Oxoglutarate + CoA + NAD+ <=> Succinyl-CoA + CO2 + NADH + H+ (R08549, EC 1.2.1.105). Catalysed by 2-oxoglutarate dehydrogenase E1 component: BJD12_21020; dihydrolipoyl dehydrogenase: BJD12_09185, BJD12_21010; 2-oxoglutarate dehydrogenase E2 component (dihydrolipoamide succinyltransferase): BJD12_21015.
- alpha-D-Glucose 6-phosphate <=> beta-D-Fructose 6-phosphate (R02740, EC 5.3.1.9). Catalysed by glucose-6-phosphate isomerase: BJD12_00015.
- L-Serine => Ammonia + Pyruvate. L-Serine <=> Pyruvate + Ammonia (R00220, EC 4.3.1.17, 4.3.1.19). Catalysed by L-serine dehydratase: BJD12_06025; threonine dehydratase: BJD12_08265, BJD12_14630.
- D-Gluconic acid => 6-Phospho-D-gluconate. ATP + D-Gluconic acid <=> ADP + 6-Phospho-D-gluconate (R01737, EC 2.7.1.12). Catalysed by gluconokinase: BJD12_11695.
- Formaldehyde => Formate. S-Formylglutathione + H2O <=> Formate + Glutathione (R00527, EC 3.1.2.12). Catalysed by S-formylglutathione hydrolase: BJD12_08560.
- Formaldehyde => Formate. Glutathione + Formaldehyde <=> S-(Hydroxymethyl)glutathione (R06982, EC 4.4.1.22). Catalysed by S-(hydroxymethyl)glutathione synthase: BJD12_08565.
- Formaldehyde => Formate. S-(Hydroxymethyl)glutathione + NAD+ <=> S-Formylglutathione + NADH + H+ (R06983, EC 1.1.1.284). Catalysed by S-(hydroxymethyl)glutathione dehydrogenase / alcohol dehydrogenase: BJD12_08570, BJD12_16110.
- D-Glucono-1,5-lactone => D-Gluconic acid. D-Glucono-1,5-lactone + H2O <=> D-Gluconic acid (R01519, EC 3.1.1.17). Catalysed by gluconolactonase: BJD12_11895, BJD12_15365, BJD12_17350.

Name of this pathway: Carbon metabolism - Xanthomonas vesicatoria
KEGG pathway xve01200
Class: Pathway map

Carbon metabolism is the most basic aspect of life. This map presents an overall view of central carbon metabolism, where the number of carbons is shown for each compound denoted by a circle, excluding a cofactor (CoA, CoM, THF, or THMPT) that is replaced by an asterisk. The map contains carbon utilization pathways of glycolysis (map00010), pentose phosphate pathway (map00030), and citrate cycle (map00020), and six known carbon fixation pathways (map00710 and map00720) as well as some pathways of methane metabolism (map00680). The six carbon fixation pathways are: (1) reductive pentose phosphate cycle (Calvin cycle) in plants and cyanobacteria that perform oxygenic photosynthesis, (2) reductive citrate cycle in photosynthetic green sulfur bacteria and some chemolithoautotrophs, (3) 3-hydroxypropionate bi-cycle in photosynthetic green nonsulfur bacteria, two variants of 4-hydroxybutyrate pathways in Crenarchaeota called (4) hydroxypropionate-hydroxybutyrate cycle and (5) dicarboxylate-hydroxybutyrate cycle, and (6) reductive acetyl-CoA pathway in methanogenic bacteria.

Modules complete in this genome:
- Citrate cycle, first carbon oxidation, oxaloacetate => 2-oxoglutarate (M00010)
- Citrate cycle, second carbon oxidation, 2-oxoglutarate => oxaloacetate (M00011)
- Glyoxylate cycle (M00012)
- Glycolysis, core module involving three-carbon compounds (M00002)
- Pentose phosphate pathway (Pentose phosphate cycle) (M00004)
- PRPP biosynthesis, ribose-5P => PRPP (M00005)
- Pentose phosphate pathway, oxidative phase, glucose-6P => ribulose-5P (M00006)
- Glycolysis (Embden-Meyerhof pathway), glucose => pyruvate (M00001)
- Pentose phosphate pathway, non-oxidative phase, fructose-6P => ribose-5P (M00007)
- Entner-Doudoroff pathway, glucose-6P => glyceraldehyde-3P + pyruvate (M00008)
- Citrate cycle (TCA cycle, Krebs cycle) (M00009)
- Glycine cleavage system (M00621)
- CAM (Crassulacean acid metabolism), dark (M00168)
- Pyruvate oxidation, pyruvate => acetyl-CoA (M00307)
- Methylcitrate cycle (M00982)
